Transport, extracellular in Enterobacter cloacae
Subsystem of Enterobacter_cloacae (RamanLab/Metabolic-Modelling-of-the-ISS-Microbiome), a genome-scale metabolic model of Enterobacter cloacae. It holds 10 reactions and 4 genes.
The model file names no subsystems; reactions are grouped by the subsystem or pathway that their identifiers have in BiGG, VMH, KEGG or MetaCyc, so a group may be only a fragment of its pathway.

- H+ [extracellular space] + HYXN [extracellular space] <=> H+ [cytosol] + HYXN [cytosol]. Hypoxanthine ion-coupled transport, encoded by B1H42_04755. MetaNetX MNXR100748.
- H+ [extracellular space] + L-Malate [extracellular space] <=> H+ [cytosol] + L-Malate [cytosol]. Maltose permease MAL31 (EC 2.A.56.-.-), encoded by B1H42_03470. MetaNetX MNXR101372.
- S-Adenosyl-L-methionine [extracellular space] + H+ [extracellular space] => H+ [cytosol] + S-Adenosyl-L-methionine [cytosol]. S-adenosylmethionine permease SAM3, no gene assigned. MetaNetX MNXR95810.
- Oxidized glutathione [extracellular space] => Oxidized glutathione [cytosol]. oxidized glutathione irreversible uniport, no gene assigned. MetaNetX MNXR100443.
- Niacin [cytosol] => Niacin [extracellular space]. Nicotinate transport (Plasma membrane), no gene assigned. MetaNetX MNXR101808.
- Deoxyguanosine [extracellular space] + H+ [extracellular space] => Deoxyguanosine [cytosol] + H+ [cytosol]. deoxyguanosine transport in via proton symport, no gene assigned. MetaNetX MNXR97325.
- NADP [extracellular space] => NADP [cytosol]. NADP transporter, no gene assigned. MetaNetX MNXR101896.
- H+ [extracellular space] + Deoxycytidine [extracellular space] => Deoxycytidine [cytosol] + H+ [cytosol]. Transport of deoxycytidine, extracellular, no gene assigned. MetaNetX MNXR97209.
- Succinate [extracellular space] + H+ [extracellular space] <=> Succinate [cytosol] + H+ [cytosol]. Transport of succinate, extracellular (EC 2.A.56.-.-), encoded by B1H42_03470. MetaNetX MNXR104622.
- Succinate [cytosol] + Citrate [extracellular space] <=> Succinate [extracellular space] + Citrate [cytosol]. Citrate transport via succinate antiport, encoded by B1H42_03855 and B1H42_01385. MetaNetX MNXR96752.

Genes: B1H42_03470, B1H42_03855, B1H42_01385, B1H42_04755